Pentose and glucuronate interconversions in Homo sapiens
Subsystem of blankName (saracardoso/Metabolic_Models), a genome-scale metabolic model of Homo sapiens. It holds 15 reactions and 13 genes.

- D-xylose + H+ + NADPH → NADP+ + xylitol in the cytosol. MAR04592 (EC 1.1.1.21), encoded by AKR1B1 or AKR1B10. Closed in the default model.
- NAD+ + xylitol → H+ + L-xylulose + NADH in the cytosol. MAR04591 (EC 1.1.1.15), encoded by PECR or MECR. PMID 13373783. Closed in the default model.
- H+ + L-xylulose + NADPH → NADP+ + xylitol in the cytosol. MAR04590 (EC 1.1.1.10), encoded by DCXR. PMID 28341, 4397414, 6821187.
- NAD+ + xylitol → D-xylulose + H+ + NADH in the cytosol. MAR04593 (EC 1.1.1.9), encoded by SORD.
- H+ + L-xylulose + NADH ⇌ L-arabitol + NAD+ in the cytosol. MAR08342, no gene assigned.
- ADP + D-xylulose-5-phosphate + H+ → ATP + D-xylulose in the cytosol. MAR04595 (EC 2.7.1.17), encoded by XYLB. Closed in the default model.
- H+ + L-arabinose + NADPH → L-arabitol + NADP+ in the cytosol. MAR08341 (EC 1.1.1.21, 1.1.1.2), encoded by AKR7A2 or AKR1B1 or AKR1A1.
- glucuronate + H+ + NADPH ⇌ L-gulonate + NADP+ in the endoplasmic reticulum. MAR08344, encoded by AKR1A1.
- 3-dehydro-L-gulonate + H+ + NADH → L-gulonate + NAD+ in the cytosol. MAR08352, encoded by CRYL1. Closed in the default model.
- glucuronate + H+ + NADPH ⇌ L-gulonate + NADP+ in the cytosol. MAR06537 (EC 1.1.1.2), encoded by AKR1A1. PMID 1748675.
- 3-dehydro-L-gulonate + H+ → CO2 + L-xylulose in the cytosol. MAR08353, no gene assigned. Closed in the default model.
- ATP + D-ribulose → ADP + H+ + ribulose-5-phosphate in the cytosol. MAR08726, encoded by RBKS.
- H2O + UDP-glucuronate → D-glucuronate 1-phosphate + 2 H+ + UMP in the cytosol. MAR08727 (EC 2.4.1.117), encoded by ALG5.
- D-glucuronate 1-phosphate + H2O → glucuronate + Pi in the cytosol. MAR08728, no gene assigned.
- H2O + UDP-glucuronate → glucuronate + H+ + UDP in the cytosol. MAR08729 (EC 4.1.1.35), encoded by UXS1.

Genes: DCXR, PECR, MECR, AKR1B1, AKR1B10, SORD, XYLB, AKR7A2, AKR1A1, CRYL1, RBKS, ALG5, UXS1